One subsystem of E. coli iJR904 (bioasp/meneco-pp), a genome-scale metabolic model of an organism or community that the file does not name: 247 reactions (part 2 of 2).
The model file names no subsystems; reactions are grouped by the subsystem or pathway that their identifiers have in BiGG, VMH, KEGG or MetaCyc, so a group may be only a fragment of its pathway.

- ATP C10H12N5O13P3 [cytosol] + H2O [cytosol] + KDO(2)-lipid IV(A) [cytosol] => ADP C10H12N5O10P2 [cytosol] + H+ [cytosol] + Phosphate [cytosol] + KDO(2)-lipid IV(A) [periplasm]. KDO(2)-lipid IV A transport via ABC system (periplasm), no gene assigned.
- L-alanine-D-glutamate [periplasm] + H+ [periplasm] => H+ [cytosol] + L-alanine-D-glutamate [cytosol]. L-alanyl-D-glutamate transport in via proton symport (periplasm), no gene assigned.
- L-alanine-L-glutamate [periplasm] + H+ [periplasm] => H+ [cytosol] + L-alanine-L-glutamate [cytosol]. L-alanyl-L-glutamate transport in via proton symport (periplasm), no gene assigned.
- ATP C10H12N5O13P3 [cytosol] + H2O [cytosol] + leu-L [periplasm] => leu-L [cytosol] + ADP C10H12N5O10P2 [cytosol] + H+ [cytosol] + Phosphate [cytosol]. L-leucine transport via ABC system (periplasm), no gene assigned.
- H+ [periplasm] + leu-L [periplasm] <=> leu-L [cytosol] + H+ [cytosol]. L-leucine reversible transport via proton symport (periplasm), no gene assigned.
- H+ [periplasm] + Lipoate [periplasm] => H+ [cytosol] + Lipoate [cytosol]. Lipoate transport via proton symport (periplasm), no gene assigned.
- H+ [periplasm] + lyx-L [periplasm] => H+ [cytosol] + lyx-L [cytosol]. L-Lyxose transport via proton symport (periplasm), no gene assigned.
- 2 H+ [periplasm] + mal-D [periplasm] => 2 H+ [cytosol] + mal-D [cytosol]. D-Malate transport via proton symport (2 H) (periplasm), no gene assigned.
- ATP C10H12N5O13P3 [cytosol] + H2O [cytosol] + Maltohexaose [periplasm] => Maltohexaose [cytosol] + ADP C10H12N5O10P2 [cytosol] + H+ [cytosol] + Phosphate [cytosol]. Maltohexaose transport via ABC system (periplasm), no gene assigned.
- ATP C10H12N5O13P3 [cytosol] + H2O [cytosol] + Maltopentaose [periplasm] => ADP C10H12N5O10P2 [cytosol] + H+ [cytosol] + Phosphate [cytosol] + Maltopentaose [cytosol]. Maltopentaose transport via ABC system (periplasm), no gene assigned.
- ATP C10H12N5O13P3 [cytosol] + H2O [cytosol] + Maltotetraose [periplasm] => ADP C10H12N5O10P2 [cytosol] + H+ [cytosol] + Maltotetraose [cytosol] + Phosphate [cytosol]. Maltotetraose transport via ABC system (periplasm) (EC 3.6.3), no gene assigned.
- ATP C10H12N5O13P3 [cytosol] + H2O [cytosol] + Maltose C12H22O11 [periplasm] => ADP C10H12N5O10P2 [cytosol] + H+ [cytosol] + Phosphate [cytosol] + Maltose C12H22O11 [cytosol]. Maltose transport via ABC system (periplasm) (EC 3.6.3.19), no gene assigned.
- Phosphoenolpyruvate [cytosol] + Maltose C12H22O11 [periplasm] => Pyruvate [cytosol] + Maltose 6'-phosphate [cytosol]. Maltose transport via PEP:Pyr PTS (periplasm), no gene assigned.
- 2 Phosphate [cytosol] + D-Mannose 6-phosphate [periplasm] => D-Mannose 6-phosphate [cytosol] + 2 Phosphate [periplasm]. Mannose-6-phosphate transport via phosphate antiport (periplasm), no gene assigned.
- Phosphoenolpyruvate [cytosol] + 2(alpha-D-Mannosyl)-D-glycerate [periplasm] => Pyruvate [cytosol] + 2(alpha-D-Mannosyl-6-phosphate)-D-glycerate [cytosol]. 2-O-alpha-mannosyl-D-glycerate transport via PEP:Pyr PTS (periplasm), no gene assigned.
- Phosphoenolpyruvate [cytosol] + D-Mannose [periplasm] => Pyruvate [cytosol] + D-Mannose 6-phosphate [cytosol]. D-mannose transport via PEP:Pyr PTS (periplasm), no gene assigned.
- Methanol [periplasm] <=> Methanol [cytosol]. Methanol reversible transport via diffusion (periplasm), no gene assigned.
- ATP C10H12N5O13P3 [cytosol] + H2O [cytosol] + met-D [periplasm] => ADP C10H12N5O10P2 [cytosol] + H+ [cytosol] + Phosphate [cytosol] + met-D [cytosol]. D-methionine transport via ABC system (periplasm), no gene assigned.
- ATP C10H12N5O13P3 [cytosol] + H2O [cytosol] + metsox-R-L [periplasm] => metsox-R-L [cytosol] + ADP C10H12N5O10P2 [cytosol] + H+ [cytosol] + Phosphate [cytosol]. L-methionine R-oxide transport via ABC system (periplasm), no gene assigned.
- ATP C10H12N5O13P3 [cytosol] + H2O [cytosol] + met-L [periplasm] => ADP C10H12N5O10P2 [cytosol] + H+ [cytosol] + Phosphate [cytosol] + met-L [cytosol]. L-methionine transport via ABC system (periplasm), no gene assigned.
- Phosphoenolpyruvate [cytosol] + D-Mannitol [periplasm] => Pyruvate [cytosol] + D-Mannitol 1-phosphate [cytosol]. Mannitol transport via PEP:Pyr PTS (periplasm), no gene assigned.
- H+ [periplasm] + Manganese [periplasm] => H+ [cytosol] + Manganese [cytosol]. Manganese (Mn+2) transport in via proton symport (periplasm), no gene assigned.
- ATP C10H12N5O13P3 [cytosol] + H2O [cytosol] + Methanesulfonate [periplasm] => Methanesulfonate [cytosol] + ADP C10H12N5O10P2 [cytosol] + H+ [cytosol] + Phosphate [cytosol]. Methanesulfonate transport via ABC system (periplasm), no gene assigned.
- Nicotinate [periplasm] => Nicotinate [cytosol]. Nicotinic acid uptake (periplasm), no gene assigned.
- H2O [cytosol] + NMN C11H14N2O8P [periplasm] => H+ [cytosol] + Alpha-D-Ribose 5-phosphate [cytosol] + Nicotinamide [cytosol]. NMN transport via NMN glycohydrolase (periplasm) (EC 3.2.2.14), no gene assigned.
- 2 H+ [periplasm] + Orotate C5H3N2O4 [periplasm] => 2 H+ [cytosol] + Orotate C5H3N2O4 [cytosol]. Orotate transport via proton symport (2 H) (periplasm), no gene assigned.
- ATP C10H12N5O13P3 [cytosol] + H2O [cytosol] + 1,2-didodecanoyl-sn-glycerol 3-phosphate [cytosol] => ADP C10H12N5O10P2 [cytosol] + H+ [cytosol] + 1,2-didodecanoyl-sn-glycerol 3-phosphate [periplasm] + Phosphate [cytosol]. Phosphatidate transport via ABC system (n-C12:0, periplasm), no gene assigned.
- ATP C10H12N5O13P3 [cytosol] + H2O [cytosol] + 1,2-ditetradecanoyl-sn-glycerol 3-phosphate [cytosol] => 1,2-ditetradecanoyl-sn-glycerol 3-phosphate [periplasm] + ADP C10H12N5O10P2 [cytosol] + H+ [cytosol] + Phosphate [cytosol]. Phosphatidate transport via ABC system (n-C14:0, periplasm), no gene assigned.
- ATP C10H12N5O13P3 [cytosol] + H2O [cytosol] + 1,2-dihexadecanoyl-sn-glycerol 3-phosphate [cytosol] => ADP C10H12N5O10P2 [cytosol] + H+ [cytosol] + Phosphate [cytosol] + 1,2-dihexadecanoyl-sn-glycerol 3-phosphate [periplasm]. Phosphatidate transport via ABC system (n-C16:0, periplasm), no gene assigned.
- ATP C10H12N5O13P3 [cytosol] + H2O [cytosol] + 1,2-dihexadec-9-enoyl-sn-glycerol 3-phosphate [cytosol] => ADP C10H12N5O10P2 [cytosol] + 1,2-dihexadec-9-enoyl-sn-glycerol 3-phosphate [periplasm] + H+ [cytosol] + Phosphate [cytosol]. Phosphatidate transport via ABC system (n-C16:1, periplasm), no gene assigned.
- ATP C10H12N5O13P3 [cytosol] + H2O [cytosol] + 1,2-dioctadecanoyl-sn-glycerol 3-phosphate [cytosol] => ADP C10H12N5O10P2 [cytosol] + H+ [cytosol] + 1,2-dioctadecanoyl-sn-glycerol 3-phosphate [periplasm] + Phosphate [cytosol]. Phosphatidate transport via ABC system (n-C18:0, periplasm), no gene assigned.
- ATP C10H12N5O13P3 [cytosol] + H2O [cytosol] + 1,2-dioctadec-11-enoyl-sn-glycerol 3-phosphate [cytosol] => ADP C10H12N5O10P2 [cytosol] + H+ [cytosol] + 1,2-dioctadec-11-enoyl-sn-glycerol 3-phosphate [periplasm] + Phosphate [cytosol]. Phosphatidate transport via ABC system (n-C18:1, periplasm), no gene assigned.
- H+ [periplasm] + Phenylacetaldehyde [periplasm] <=> H+ [cytosol] + Phenylacetaldehyde [cytosol]. Phenylacetaldehyde reversible transport via proton symport (periplasm), no gene assigned.
- ATP C10H12N5O13P3 [cytosol] + H2O [cytosol] + Phosphatidylethanolamine (didodecanoyl, n-C12:0) [cytosol] => ADP C10H12N5O10P2 [cytosol] + H+ [cytosol] + Phosphate [cytosol] + Phosphatidylethanolamine (didodecanoyl, n-C12:0) [periplasm]. Phosphatidylethanolamine transport via ABC system (n-C12:0, periplasm), no gene assigned.
- ATP C10H12N5O13P3 [cytosol] + H2O [cytosol] + Phosphatidylethanolamine (ditetradecanoyl, n-C14:0) [cytosol] => ADP C10H12N5O10P2 [cytosol] + H+ [cytosol] + Phosphatidylethanolamine (ditetradecanoyl, n-C14:0) [periplasm] + Phosphate [cytosol]. Phosphatidylethanolamine transport via ABC system (n-C14:0, periplasm), no gene assigned.
- ATP C10H12N5O13P3 [cytosol] + H2O [cytosol] + Phosphatidylethanolamine (ditetradec-7-enoyl, n-C14:1) [cytosol] => ADP C10H12N5O10P2 [cytosol] + H+ [cytosol] + Phosphate [cytosol] + Phosphatidylethanolamine (ditetradec-7-enoyl, n-C14:1) [periplasm]. Phosphatidylethanolamine transport via ABC system (n-C14:1, periplasm), no gene assigned.
- ATP C10H12N5O13P3 [cytosol] + H2O [cytosol] + Phosphatidylethanolamine (dihexadecanoyl, n-C16:0) [cytosol] => ADP C10H12N5O10P2 [cytosol] + H+ [cytosol] + Phosphate [cytosol] + Phosphatidylethanolamine (dihexadecanoyl, n-C16:0) [periplasm]. Phosphatidylethanolamine transport via ABC system (n-C16:0, periplasm), no gene assigned.
- ATP C10H12N5O13P3 [cytosol] + H2O [cytosol] + Phosphatidylethanolamine (dioctadec-11-enoyl, n-C18:1) [cytosol] => ADP C10H12N5O10P2 [cytosol] + H+ [cytosol] + Phosphatidylethanolamine (dioctadec-11-enoyl, n-C18:1) [periplasm] + Phosphate [cytosol]. Phosphatidylethanolamine transport via ABC system (n-C18:1, periplasm), no gene assigned.
- ATP C10H12N5O13P3 [cytosol] + H2O [cytosol] + Phosphatidylglycerol (didodecanoyl, n-C12:0) [cytosol] => ADP C10H12N5O10P2 [cytosol] + H+ [cytosol] + Phosphatidylglycerol (didodecanoyl, n-C12:0) [periplasm] + Phosphate [cytosol]. Phosphatidylglycerol transport via ABC system (n-C12:0, periplasm), no gene assigned.
- ATP C10H12N5O13P3 [cytosol] + H2O [cytosol] + Phosphatidylglycerol (ditetradecanoyl, n-C14:0) [cytosol] => Phosphatidylglycerol (ditetradecanoyl, n-C14:0) [periplasm] + ADP C10H12N5O10P2 [cytosol] + H+ [cytosol] + Phosphate [cytosol]. Phosphatidylglycerol transport via ABC system (n-C14:0, periplasm), no gene assigned.
- ATP C10H12N5O13P3 [cytosol] + H2O [cytosol] + Phosphatidylglycerol (dihexadecanoyl, n-C16:0) [cytosol] => ADP C10H12N5O10P2 [cytosol] + H+ [cytosol] + Phosphate [cytosol] + Phosphatidylglycerol (dihexadecanoyl, n-C16:0) [periplasm]. Phosphatidylglycerol transport via ABC system (n-C16:0, periplasm), no gene assigned.
- ATP C10H12N5O13P3 [cytosol] + H2O [cytosol] + Phosphatidylglycerol (dihexadec-9-enoyl, n-C16:1) [cytosol] => Phosphatidylglycerol (dihexadec-9-enoyl, n-C16:1) [periplasm] + ADP C10H12N5O10P2 [cytosol] + H+ [cytosol] + Phosphate [cytosol]. Phosphatidylglycerol transport via ABC system (n-C16:1, periplasm), no gene assigned.
- ATP C10H12N5O13P3 [cytosol] + H2O [cytosol] + Phosphatidylglycerol (dioctadecanoyl, n-C18:0) [cytosol] => ADP C10H12N5O10P2 [cytosol] + H+ [cytosol] + Phosphatidylglycerol (dioctadecanoyl, n-C18:0) [periplasm] + Phosphate [cytosol]. Phosphatidylglycerol transport via ABC system (n-C18:0, periplasm), no gene assigned.
- ATP C10H12N5O13P3 [cytosol] + H2O [cytosol] + Phosphatidylglycerol (dioctadec-11-enoyl, n-C18:1) [cytosol] => ADP C10H12N5O10P2 [cytosol] + Phosphatidylglycerol (dioctadec-11-enoyl, n-C18:1) [periplasm] + H+ [cytosol] + Phosphate [cytosol]. Phosphatidylglycerol transport via ABC system (n-C18:1, periplasm), no gene assigned.
- ATP C10H12N5O13P3 [cytosol] + H2O [cytosol] + Phosphatidylglycerophosphate (ditetradecanoyl, n-C14:0) [cytosol] => ADP C10H12N5O10P2 [cytosol] + H+ [cytosol] + Phosphatidylglycerophosphate (ditetradecanoyl, n-C14:0) [periplasm] + Phosphate [cytosol]. Phosphatidylglycerophosphate transport via ABC system (n-C14:0, periplasm), no gene assigned.
- ATP C10H12N5O13P3 [cytosol] + H2O [cytosol] + Phosphatidylglycerophosphate (ditetradec-7-enoyl, n-C14:1) [cytosol] => Phosphatidylglycerophosphate (ditetradec-7-enoyl, n-C14:1) [periplasm] + ADP C10H12N5O10P2 [cytosol] + H+ [cytosol] + Phosphate [cytosol]. Phosphatidylglycerophosphate transport via ABC system (n-C14:1, periplasm), no gene assigned.
- ATP C10H12N5O13P3 [cytosol] + H2O [cytosol] + Phosphatidylglycerophosphate (dihexadecanoyl, n-C16:0) [cytosol] => ADP C10H12N5O10P2 [cytosol] + Phosphatidylglycerophosphate (dihexadecanoyl, n-C16:0) [periplasm] + H+ [cytosol] + Phosphate [cytosol]. Phosphatidylglycerophosphate transport via ABC system (n-C16:0, periplasm), no gene assigned.
- ATP C10H12N5O13P3 [cytosol] + H2O [cytosol] + Phosphatidylglycerophosphate (dihexadec-9-enoyl, n-C16:1) [cytosol] => ADP C10H12N5O10P2 [cytosol] + H+ [cytosol] + Phosphatidylglycerophosphate (dihexadec-9-enoyl, n-C16:1) [periplasm] + Phosphate [cytosol]. Phosphatidylglycerophosphate transport via ABC system (n-C16:1, periplasm), no gene assigned.
- ATP C10H12N5O13P3 [cytosol] + H2O [cytosol] + Phosphatidylglycerophosphate (dioctadec-11-enoyl, n-C18:1) [cytosol] => ADP C10H12N5O10P2 [cytosol] + H+ [cytosol] + Phosphatidylglycerophosphate (dioctadec-11-enoyl, n-C18:1) [periplasm] + Phosphate [cytosol]. Phosphatidylglycerophosphate transport via ABC system (n-C18:1, periplasm), no gene assigned.
- Sodium [periplasm] + (R)-Pantothenate [periplasm] => Sodium [cytosol] + (R)-Pantothenate [cytosol]. Pantothenate sodium symporter (periplasm), no gene assigned.
- Propanal [cytosol] <=> Propanal [periplasm]. Propanal transport via channel (periplasm), no gene assigned.
- H+ [periplasm] + Phenylpropanoate [periplasm] <=> H+ [cytosol] + Phenylpropanoate [cytosol]. 3-phenylpropionate transport via proton symport, reversible (periplasm), no gene assigned.
- ATP C10H12N5O13P3 [cytosol] + H2O [cytosol] + L-Prolinylglycine [periplasm] => ADP C10H12N5O10P2 [cytosol] + H+ [cytosol] + Phosphate [cytosol] + L-Prolinylglycine [cytosol]. L-Prolinylglycine (Pro-Gly) transport via ABC system (periplasm), no gene assigned.
- ATP C10H12N5O13P3 [cytosol] + H2O [cytosol] + pro-L [periplasm] => ADP C10H12N5O10P2 [cytosol] + pro-L [cytosol] + H+ [cytosol] + Phosphate [cytosol]. L-proline transport via ABC system (periplasm), no gene assigned.
- H+ [periplasm] + pro-L [periplasm] <=> pro-L [cytosol] + H+ [cytosol]. L-proline reversible transport via proton symport (periplasm), no gene assigned.
- Sodium [periplasm] + pro-L [periplasm] => pro-L [cytosol] + Sodium [cytosol]. Na+/Proline-L symporter (periplasm), no gene assigned.
- H+ [periplasm] + Psicoselysine [periplasm] => Psicoselysine [cytosol] + H+ [cytosol]. Psicoselysine transport via proton symport (periplasm), no gene assigned.
- ATP C10H12N5O13P3 [cytosol] + H2O [cytosol] + Putrescine [periplasm] => Putrescine [cytosol] + ADP C10H12N5O10P2 [cytosol] + H+ [cytosol] + Phosphate [cytosol]. Putrescine transport via ABC system (periplasm) (EC 3.6.3.31), no gene assigned.
- Ornithine [cytosol] + Putrescine [periplasm] <=> Putrescine [cytosol] + Ornithine [periplasm]. Putrescine/ornithine antiporter (periplasm), no gene assigned.
- Ornithine [cytosol] + arg-L [periplasm] <=> Ornithine [periplasm] + arg-L [cytosol]. Arginine/ornithine antiporter (periplasm), no gene assigned.
- Agmatine [cytosol] + arg-L [periplasm] <=> Agmatine [periplasm] + arg-L [cytosol]. Arginine/agmatine antiport (periplasm), no gene assigned.
- arg-L [cytosol] + H+ [periplasm] => H+ [cytosol] + arg-L [periplasm]. L-arginine transport out via proton antiport (cytoplasm to periplasm), no gene assigned.
- ATP C10H12N5O13P3 [cytosol] + H2O [cytosol] + arg-L [periplasm] => ADP C10H12N5O10P2 [cytosol] + H+ [cytosol] + arg-L [cytosol] + Phosphate [cytosol]. L-arginine transport via ABC system (periplasm) (EC 3.6.3.21), no gene assigned.
- ATP C10H12N5O13P3 [cytosol] + H2O [cytosol] + Ornithine [periplasm] => ADP C10H12N5O10P2 [cytosol] + H+ [cytosol] + Phosphate [cytosol] + Ornithine [cytosol]. Ornithine transport via ABC system (periplasm) (EC 3.6.3.21), no gene assigned.
- H+ [periplasm] + Putrescine [periplasm] => Putrescine [cytosol] + H+ [cytosol]. Putrescine transport in via proton symport, no gene assigned.
- Pyridoxamine [periplasm] => Pyridoxamine [cytosol]. Pyridoxamine import, no gene assigned.
- Pyridoxine [periplasm] => Pyridoxine [cytosol]. Pyridoxine import, no gene assigned.
- Quinate [periplasm] <=> Quinate [cytosol]. Quinate transport (periplasm), no gene assigned.
- ATP C10H12N5O13P3 [cytosol] + H2O [cytosol] + rib-D [periplasm] => ADP C10H12N5O10P2 [cytosol] + H+ [cytosol] + rib-D [cytosol] + Phosphate [cytosol]. D-ribose transport via ABC system (periplasm) (EC 3.6.3.17), no gene assigned.
- H+ [periplasm] + L-Rhamnose [periplasm] => H+ [cytosol] + L-Rhamnose [cytosol]. L-rhamnose transport via proton symport (periplasm), no gene assigned.
- H+ [periplasm] + ser-L [periplasm] <=> H+ [cytosol] + ser-L [cytosol]. L-serine reversible transport via proton symport (periplasm), no gene assigned.
- Sodium [periplasm] + ser-L [periplasm] => Sodium [cytosol] + ser-L [cytosol]. L-serine via sodium symport (periplasm), no gene assigned.
- H+ [periplasm] + Shikimate [periplasm] => Shikimate [cytosol] + H+ [cytosol]. Shikimate transport in via proton symport (periplasm), no gene assigned.
- Phosphoenolpyruvate [cytosol] + Sucrose C12H22O11 [periplasm] => Pyruvate [cytosol] + Sucrose 6-phosphate [cytosol]. Sucrose transport via PEP:Pyr  (periplasm), no gene assigned.
- ATP C10H12N5O13P3 [cytosol] + H2O [cytosol] + Sulfoacetate [periplasm] => ADP C10H12N5O10P2 [cytosol] + H+ [cytosol] + Phosphate [cytosol] + Sulfoacetate [cytosol]. Sulfoacetate transport via ABC system (periplasm), no gene assigned.
- 3 H+ [periplasm] + tartr-D [periplasm] => tartr-D [cytosol] + 3 H+ [cytosol]. D-tartrate transport via proton symport (3 H) (periplasm), no gene assigned.
- ATP C10H12N5O13P3 [cytosol] + H2O [cytosol] + Taurine C2H7NO3S [periplasm] => ADP C10H12N5O10P2 [cytosol] + H+ [cytosol] + Taurine C2H7NO3S [cytosol] + Phosphate [cytosol]. Taurine transport via ABC system (periplasm) (EC 3.6.3.36), no gene assigned.
- Fused thiol:disulfide interchange protein (reduced) [cytosol] + Protein disulfide isomerase II (oxidized) [periplasm] => Protein disulfide isomerase II (reduced) [periplasm] + Fused thiol:disulfide interchange protein (oxidized) [cytosol]. Thiol:disulfide reductase (DsbC), no gene assigned.
- Fused thiol:disulfide interchange protein (reduced) [cytosol] + Periplasmic disulfide isomerase/thiol-disulphide oxidase (oxidized) [periplasm] => Fused thiol:disulfide interchange protein (oxidized) [cytosol] + Periplasmic disulfide isomerase/thiol-disulphide oxidase (reduced) [periplasm]. Thiol:disulfide reductase (DsbG), no gene assigned.
- H+ [periplasm] + Thymidine C10H14N2O5 [periplasm] => Thymidine C10H14N2O5 [cytosol] + H+ [cytosol]. Thymidine transport in via proton symport (periplasm), no gene assigned.
- ATP C10H12N5O13P3 [cytosol] + H2O [cytosol] + Thiamin [periplasm] => ADP C10H12N5O10P2 [cytosol] + H+ [cytosol] + Thiamin [cytosol] + Phosphate [cytosol]. Thiamine transport via ABC system (periplasm), no gene assigned.
- Thymine C5H6N2O2 [cytosol] + H+ [periplasm] => Thymine C5H6N2O2 [periplasm] + H+ [cytosol]. Thymine transport out via proton antiport (periplasm), no gene assigned.
- Phosphoenolpyruvate [cytosol] + Trehalose [periplasm] => Alpha,alpha'-Trehalose 6-phosphate [cytosol] + Pyruvate [cytosol]. Trehalose transport via PEP:Pyr PTS (periplasm) (EC 2.7.1.69), no gene assigned.
- H+ [periplasm] + trp-L [periplasm] <=> trp-L [cytosol] + H+ [cytosol]. L-tryptophan reversible transport via proton symport (periplasm), no gene assigned.
- H+ [periplasm] + Uracil [periplasm] => H+ [cytosol] + Uracil [cytosol]. Uracil transport in via proton symport (periplasm), no gene assigned.
- H+ [periplasm] + Uridine [periplasm] => H+ [cytosol] + Uridine [cytosol]. Uridine transport in via proton symport (periplasm), no gene assigned.
- ATP C10H12N5O13P3 [cytosol] + H2O [cytosol] + val-L [periplasm] => ADP C10H12N5O10P2 [cytosol] + H+ [cytosol] + val-L [cytosol] + Phosphate [cytosol]. L-valine transport via ABC system (periplasm), no gene assigned.
- H+ [periplasm] + val-L [periplasm] <=> H+ [cytosol] + val-L [cytosol]. L-valine reversible transport via proton symport (periplasm), no gene assigned.
- H+ [periplasm] + Xanthine [periplasm] => H+ [cytosol] + Xanthine [cytosol]. Xanthine transport in via proton symport (periplasm), no gene assigned.
- Xanthine [periplasm] <=> Xanthine [cytosol]. Xanthine reversible transport (periplasm), no gene assigned.
- H+ [periplasm] + Xanthosine [periplasm] <=> H+ [cytosol] + Xanthosine [cytosol]. Xanthosine transport via proton symport (periplasm), no gene assigned.
- H+ [periplasm] + xylu-L [periplasm] => H+ [cytosol] + xylu-L [cytosol]. L-xylulose transport in via proton symport (periplasm), no gene assigned.
- ATP C10H12N5O13P3 [cytosol] + H2O [cytosol] + xyl-D [periplasm] => ADP C10H12N5O10P2 [cytosol] + H+ [cytosol] + xyl-D [cytosol] + Phosphate [cytosol]. D-xylose transport via ABC system (periplasm), no gene assigned.
- H+ [periplasm] + xyl-D [periplasm] => H+ [cytosol] + xyl-D [cytosol]. D-xylose transport in via proton symport (periplasm), no gene assigned.
- ATP C10H12N5O13P3 [cytosol] + H2O [cytosol] + arab-L [periplasm] => ADP C10H12N5O10P2 [cytosol] + H+ [cytosol] + Phosphate [cytosol] + arab-L [cytosol]. L-arabinose transport via ABC system (periplasm) (EC 3.6.3.17), no gene assigned.
- arab-L [cytosol] + H+ [periplasm] => arab-L [periplasm] + H+ [cytosol]. L-arabinose transport via proton antiport (periplasm), no gene assigned.
- 1,5-Diaminopentane [cytosol] + H+ [periplasm] + lys-L [periplasm] => H+ [cytosol] + 1,5-Diaminopentane [periplasm] + lys-L [cytosol]. Lysine/Cadaverine antiporter (periplasm), no gene assigned.
- lys-L [cytosol] + H+ [periplasm] => H+ [cytosol] + lys-L [periplasm]. L-lysine transport out via proton antiport (cytoplasm to periplasm), no gene assigned.
- ATP C10H12N5O13P3 [cytosol] + H2O [cytosol] + lys-L [periplasm] => ADP C10H12N5O10P2 [cytosol] + H+ [cytosol] + Phosphate [cytosol] + lys-L [cytosol]. L-lysine transport via ABC system (periplasm) (EC 3.6.3.21), no gene assigned.
- crn-D [periplasm] + H+ [periplasm] <=> H+ [cytosol] + crn-D [cytosol]. D-carnitine outward transport (H+ antiport), no gene assigned.
- crn-D [cytosol] + L-Carnitine [periplasm] => crn-D [periplasm] + L-Carnitine [cytosol]. L-carnitine/D-carnitine antiporter (periplasm), no gene assigned.
- ATP C10H12N5O13P3 [cytosol] + cys-L [cytosol] + H2O [cytosol] => ADP C10H12N5O10P2 [cytosol] + cys-L [periplasm] + H+ [cytosol] + Phosphate [cytosol]. L-cysteine export via ABC system (cytoplasm to periplasm) (EC 3.6.3.21), no gene assigned.
- ATP C10H12N5O13P3 [cytosol] + H2O [cytosol] + cys-L [periplasm] => ADP C10H12N5O10P2 [cytosol] + H+ [cytosol] + cys-L [cytosol] + Phosphate [cytosol]. L-cysteine uptake via ABC system (periplasm) (EC 3.6.3.21), no gene assigned.
- H+ [cytosol] + Indole [cytosol] => Indole [periplasm] + H+ [periplasm]. Indole transport via proton symport, irreversible (periplasm), no gene assigned.
- H+ [periplasm] + Indole [periplasm] <=> Indole [cytosol] + H+ [cytosol]. Indole transport via proton symport, reversible (periplasm), no gene assigned.
- Lactose C12H22O11 [cytosol] + H+ [periplasm] => H+ [cytosol] + Lactose C12H22O11 [periplasm]. Lactose transport via proton aniport (periplasm), no gene assigned.
- H+ [periplasm] + Lactose C12H22O11 [periplasm] <=> H+ [cytosol] + Lactose C12H22O11 [cytosol]. Lactose transport via proton symport (periplasm), no gene assigned.
- 2 H+ [periplasm] + mal-L [periplasm] => 2 H+ [cytosol] + mal-L [cytosol]. Malate transport via proton symport (2 H) (periplasm), no gene assigned.
- mal-L [cytosol] + H+ [periplasm] => H+ [cytosol] + mal-L [periplasm]. L-malate transport out via proton antiport (periplasm), no gene assigned.
- 3 H+ [periplasm] + mal-L [periplasm] => 3 H+ [cytosol] + mal-L [cytosol]. Malate transport via proton symport (3 H) (periplasm), no gene assigned.
- H+ [periplasm] + Melibiose C12H22O11 [periplasm] => H+ [cytosol] + Melibiose C12H22O11 [cytosol]. Melibiose transport in via symport (periplasm), no gene assigned.
- Melibiose C12H22O11 [cytosol] + H+ [periplasm] => H+ [cytosol] + Melibiose C12H22O11 [periplasm]. Melibiose transport in via antiport (periplasm), no gene assigned.
- ATP C10H12N5O13P3 [cytosol] + H2O [cytosol] + Spermidine [periplasm] => ADP C10H12N5O10P2 [cytosol] + H+ [cytosol] + Spermidine [cytosol] + Phosphate [cytosol]. Spermidine transport via ABC system (periplasm) (EC 3.6.3.31), no gene assigned.
- Spermidine [cytosol] + H+ [periplasm] => Spermidine [periplasm] + H+ [cytosol]. Spermidine transport out via proton antiport (periplasm), no gene assigned.
- thr-L [cytosol] + H+ [periplasm] => H+ [cytosol] + thr-L [periplasm]. L-threonine efflux transport via proton antiport (periplasm), no gene assigned.
- H+ [periplasm] + thr-L [periplasm] <=> thr-L [cytosol] + H+ [cytosol]. L-threonine reversible transport via proton symport (periplasm), no gene assigned.

Subsystem: Transport, Inner Membrane